toxoflavin biosynthesis in Bacteroides caccae
Subsystem of Generated by homology with MetaCyc database (JunGeng/Microbiota-D3), a genome-scale metabolic model of Bacteroides caccae. It holds 3 reactions and 2 genes.

reaction | equation | compartment | EC | gene rule | PMID
GTP cyclohydrolase II | GTP + 3 H2O → 2,5-diamino-6-(5-phospho-D-ribosylamino)pyrimidin-4(3H)-one + formate + diphosphate + 2 H+ | system | 3.5.4.25 | WP_005682572.1 | -
diaminohydroxyphosphoribosylaminopyrimidine deaminase | 2,5-diamino-6-(5-phospho-D-ribosylamino)pyrimidin-4(3H)-one + H+ + H2O → ammonium + 5-amino-6-(5-phospho-D-ribosylamino)uracil | system | 3.5.4.26 | WP_005679009.1 | -
5-amino-6-(5-phosphoribosylamino)uracil reductase | 5-amino-6-(5-phospho-D-ribosylamino)uracil + NADPH + H+ → 5-amino-6-(5-phospho-D-ribitylamino)uracil + NADP+ | system | 1.1.1.193 | WP_005679009.1 | -